Lipoic acid metabolism - Mycoplasma leachii 99/014/6
KEGG pathway mlh00785
Organism: Mycoplasma leachii 99/014/6 (Prokaryotes > Bacteria > Mycoplasmatota > Mycoplasma)
Projected from a reference pathway through KEGG orthologs, so not all of it need apply to this organism.
Class: Metabolism > Metabolism of cofactors and vitamins

Pyruvate oxidation, pyruvate => acetyl-CoA (module M00307, complete in this genome):
1) Pyruvate + Thiamin diphosphate => 2-(alpha-Hydroxyethyl)thiamine diphosphate. Pyruvate + Thiamin diphosphate <=> 2-(alpha-Hydroxyethyl)thiamine diphosphate + CO2 (R00014, EC 1.2.4.1). Catalysed by pyruvate dehydrogenase E1 component subunit alpha: pdhA (MLEA_004780); pyruvate dehydrogenase E1 component subunit beta: pdhB (MLEA_004790).
2) 2-(alpha-Hydroxyethyl)thiamine diphosphate + Enzyme N6-(lipoyl)lysine <=> [Dihydrolipoyllysine-residue acetyltransferase] S-acetyldihydrolipoyllysine + Thiamin diphosphate (R03270, EC 1.2.4.1). Catalysed by pyruvate dehydrogenase E1 component subunit alpha: pdhA; pyruvate dehydrogenase E1 component subunit beta: pdhB.
3) [Dihydrolipoyllysine-residue acetyltransferase] S-acetyldihydrolipoyllysine => Acetyl-CoA + Enzyme N6-(dihydrolipoyl)lysine. Acetyl-CoA + Enzyme N6-(dihydrolipoyl)lysine <=> CoA + [Dihydrolipoyllysine-residue acetyltransferase] S-acetyldihydrolipoyllysine (R02569, EC 2.3.1.12). Catalysed by pyruvate dehydrogenase E2 component (dihydrolipoyllysine-residue acetyltransferase): pdhC (MLEA_004800).
  Alternative to steps 1-3: Pyruvate => Acetyl-CoA. Pyruvate + CoA + NAD+ <=> Acetyl-CoA + CO2 + NADH + H+ (R00209, EC 1.2.1.104). Catalysed by pyruvate dehydrogenase E1 component subunit alpha: pdhA; pyruvate dehydrogenase E1 component subunit beta: pdhB; dihydrolipoyl dehydrogenase: MLEA_002430, pdhD (MLEA_004810); pyruvate dehydrogenase E2 component (dihydrolipoyllysine-residue acetyltransferase): pdhC.
4) Enzyme N6-(dihydrolipoyl)lysine <=> Enzyme N6-(lipoyl)lysine. Enzyme N6-(dihydrolipoyl)lysine + NAD+ <=> Enzyme N6-(lipoyl)lysine + NADH + H+ (R07618, EC 1.8.1.4). Catalysed by dihydrolipoyl dehydrogenase: MLEA_002430, pdhD.

Further reactions:
  Dihydrolipoylprotein <=> Lipoylprotein. Dihydrolipoylprotein + NAD+ <=> Lipoylprotein + NADH + H+ (R03815, EC 1.8.1.4). Catalysed by dihydrolipoyl dehydrogenase: MLEA_002430, pdhD.
  (R)-Lipoate => Lipoyl-AMP. ATP + (R)-Lipoate <=> Diphosphate + Lipoyl-AMP (R07770, EC 6.3.1.20). Catalysed by lipoate---protein ligase: lplA (MLEA_002600), lplA (MLEA_004770).
  Octanoic acid => [Lipoyl-carrier protein E2]-N6-octanoyl-L-lysine. ATP + Octanoic acid + Lipoyl-carrier protein E2 <=> [Lipoyl-carrier protein E2]-N6-octanoyl-L-lysine + AMP + Diphosphate (R12429, EC 6.3.1.20). Catalysed by lipoate---protein ligase: lplA.
  (R)-Lipoate => Lipoylprotein. ATP + (R)-Lipoate + Glycine cleavage system H <=> Lipoylprotein + AMP + Diphosphate (R12433, EC 6.3.1.20). Catalysed by lipoate---protein ligase: lplA.
  Dihydrolipoate => Dihydrolipoyl-AMP. ATP + Dihydrolipoate <=> Dihydrolipoyl-AMP + Diphosphate (R12434). Catalysed by lipoate---protein ligase: lplA.
  (R)-Lipoate => Enzyme N6-(lipoyl)lysine. ATP + (R)-Lipoate + Lipoyl-carrier protein E2 <=> Enzyme N6-(lipoyl)lysine + AMP + Diphosphate (R12449, EC 6.3.1.20). Catalysed by lipoate---protein ligase: lplA.

Modules complete in this genome:
  Pyruvate oxidation, pyruvate => acetyl-CoA (M00307)
